A KEGG organism pathway
Organism: Clostridium caseinilyticum (Prokaryotes > Bacteria > Clostridia > Clostridium)
Genes are placed on KEGG's reference pathway by orthology. The organism may not use every step.
Only part of this genome's gene assignments is listed here.

Reactions
- Hydrogen sulfide => L-Cysteine. O-Acetyl-L-serine + Hydrogen sulfide <=> L-Cysteine + Acetate (R00897, EC 2.5.1.47). Catalysed by cysteine synthase: cysK (ACFLKC_00855), cysK (ACFLKC_03635), cysK (ACFLKC_05550).

The pathway described above: Sulfur cycle - Clostridium caseinilyticum
KEGG pathway ccak01320
Class: Pathway map

Modules complete in this genome
- Cysteine biosynthesis, serine => cysteine (M00021)
